One subsystem of iFF708 (Sophlechim/Modelagem-in-silico-de-plataformas-microbianas-em-escala-gen-mica), a genome-scale metabolic model of Saccharomyces cerevisiae S288C: 9 reactions and 9 genes.

1. NAD-dependent malic enzyme, mitochondrial, EC 1.1.1.38
   malate_C4H6O5 + NADP(+)_C21H28N7O17P3 → CO2_CO2 + NADPH_C21H30N7O17P3 + pyruvate_C3H4O3  (mitochondrion)
   Genes: MAE1

2. Fructose-1,6-bisphosphatase, EC 3.1.3.11
   beta-D-fructofuranose 1,6-bisphosphate_C6H14O12P2 → phosphate_H3O4P + beta-D-fructofuranose 6-phosphate_C6H13O9P  (cytosol)
   Genes: FBP1

3. Isocitrate lyase, EC 4.1.3.1
   isocitrate_C6H8O7 → succinate_C4H6O4 + glyoxylate_C2H2O3  (cytosol)
   Genes: ICL1

4. Malate synthase 1, glyoxysomal, EC 2.3.3.9
   acetyl-CoA_C23H38N7O17P3S + glyoxylate_C2H2O3 → malate_C4H6O5 + coenzyme A_C21H36N7O16P3S  (cytosol)
   Genes: MLS1

5. Malate synthase 2, glyoxysomal, EC 2.3.3.9
   acetyl-CoA_C23H38N7O17P3S + glyoxylate_C2H2O3 → malate_C4H6O5 + coenzyme A_C21H36N7O16P3S  (cytosol)
   Genes: DAL7

6. Mitochondrial 2-methylisocitrate lyase, EC 4.1.3.30
   isocitrate_C6H8O7 → succinate_C4H6O4 + glyoxylate_C2H2O3  (cytosol)
   Genes: ICL2

7. Pyruvate carboxylase 2, EC 6.4.1.1
   pyruvate_C3H4O3 + ATP_C10H16N5O13P3 + CO2_CO2 → phosphate_H3O4P + oxaloacetate_C4H4O5 + ADP_C10H15N5O10P2  (cytosol)
   Genes: PYC2

8. Phosphoenolpyruvate carboxykinase [ATP], EC 4.1.1.49
   oxaloacetate_C4H4O5 + ATP_C10H16N5O13P3 → phosphoenolpyruvate_C3H5O6P + ADP_C10H15N5O10P2 + CO2_CO2  (cytosol)
   Genes: PCK1

9. Pyruvate carboxylase 1, EC 6.4.1.1
   pyruvate_C3H4O3 + ATP_C10H16N5O13P3 + CO2_CO2 → phosphate_H3O4P + oxaloacetate_C4H4O5 + ADP_C10H15N5O10P2  (cytosol)
   Genes: PYC1

Subsystem: Anaplerotic reactions